Degradation of aromatic compounds - Alkalibacter rhizosphaerae
KEGG pathway alka01220
Organism: Alkalibacter rhizosphaerae (Prokaryotes > Bacteria > Clostridia > Alkalibacter)
Projected from a reference pathway through KEGG orthologs, so not all of it need apply to this organism.
Class: Pathway map

Microorganisms are known to be capable of degrading diverse chemical substances including man-made chemicals in the environment that are mostly aromatic compounds. This diagram illustrates combination patterns of reaction modules for biodegradation of aromatic compounds, consisting of three main types of ring dihydroxylation modules, followed by meta- or ortho-cleavage modules, together with an optional preprocessing module for converting methyl group to carboxyl group on the aromatic ring.

Reactions
- 2-Hydroxymuconate <=> gamma-Oxalocrotonate (R03966, EC 5.3.2.6). Catalysed by 4-oxalocrotonate tautomerase: J0B03_09930.
- 2-Hydroxy-5-methyl-cis,cis-muconate <=> 2-Oxo-5-methyl-cis-muconate (R05389, EC 5.3.2.6). Catalysed by 4-oxalocrotonate tautomerase: J0B03_09930.
- 4-Methylbenzyl alcohol => p-Tolualdehyde. 4-Methylbenzyl alcohol + NAD+ <=> p-Tolualdehyde + NADH + H+ (R05282, EC 1.1.1.90). Catalysed by aryl-alcohol dehydrogenase: J0B03_11565.
- 2-Methylbenzyl alcohol => 2-Methylbenzaldehyde. 2-Methylbenzyl alcohol + NAD+ <=> 2-Methylbenzaldehyde + NADH + H+ (R05348, EC 1.1.1.90). Catalysed by aryl-alcohol dehydrogenase: J0B03_11565.
- 3-Methylbenzyl alcohol => 3-Methylbenzaldehyde. 3-Methylbenzyl alcohol + NAD+ <=> 3-Methylbenzaldehyde + NADH + H+ (R05347, EC 1.1.1.90). Catalysed by aryl-alcohol dehydrogenase: J0B03_11565.
- Benzyl alcohol => Benzaldehyde. Benzyl alcohol + NAD+ <=> Benzaldehyde + NADH + H+ (R01763, EC 1.1.1.90). Catalysed by aryl-alcohol dehydrogenase: J0B03_11565.
- epsilon-Caprolactone => 6-Hydroxyhexanoic acid. epsilon-Caprolactone + H2O <=> 6-Hydroxyhexanoic acid (R03751, EC 3.1.1.17). Catalysed by gluconolactonase: J0B03_07625.
